One subsystem of I49 (AGStecher/OMM12-Resource), a genome-scale metabolic model of Limosilactobacillus reuteri: 4 reactions and 1 gene.

1. acetyl-CoA:L-serine O-acetyltransferase, EC 2.3.1.30
   Acetyl-CoA + L-Serine => CoA + O-Acetyl-L-serine  (cytosol)
   Genes: QQR13984_1

2. Glutathione:protein-disulfide oxidoreductase, EC 1.8.4.2
   2 GSH + Insulin <=> Oxidized glutathione + Insulin dithiol  (cytosol)

3. Glutathione:protein-disulfide oxidoreductase, EC 1.8.4.2
   Oxidized glutathione + Protein dithiol <=> 2 GSH + Protein disulfide  (cytosol)

4. glutaredoxin reductase, EC 1.8.4.2
   2 GSH + glutaredoxin (oxidized) <=> Oxidized glutathione + glutaredoxin (reduced)  (cytosol)

Subsystem: L-cysteine biosynthesis VII (from S-sulfo-L-cysteine)